One subsystem of iPfal19, curated P. falciparum 3D7 (maureencarey/paradigm), a genome-scale metabolic model of Plasmodium falciparum 3D7: 5 reactions and 4 genes.
The model file names no subsystems; reactions are grouped by the subsystem or pathway that their identifiers have in BiGG, VMH, KEGG or MetaCyc, so a group may be only a fragment of its pathway.

- D-Fructose 6-phosphate + L-Glutamine → D-Glucosamine 6-phosphate + L-Glutamate in the cytosol. glutamine-fructose-6-phosphate transaminase (isomerizing) (EC 2.6.1.16), encoded by GFPT.
- N-Acetyl-D-glucosamine 1-phosphate + H+ + UTP → Diphosphate + UDP-N-acetyl-D-glucosamine in the cytosol. UDP-N-acetylglucosamine diphosphorylase (EC 2.7.7.23), encoded by PF3D7_1343600.
- GDP-D-mannose → GDP-4-dehydro-6-deoxy-D-mannose + H2O in the cytosol. GDP-mannose 4,6-dehydratase (EC 4.2.1.47), encoded by GMD.
- H2O + 1D-myo-Inositol 1-phosphate → Myo-Inositol + Phosphate in the cytosol. inositol-phosphate phosphatase (EC 3.1.3.25), no gene assigned.
- D-Glucose 1-phosphate + H+ + UTP → Diphosphate + UDPglucose in the cytosol. UTP-glucose-1-phosphate uridylyltransferase (irreversible) (EC 2.7.7.64, 2.7.7.9), encoded by PF3D7_1343600 or PF3D7_0517500.

Genes: GFPT, PF3D7_1343600, GMD, PF3D7_0517500

Subsystem: Cell Envelope Biosynthesis